One subsystem of AGORA2 Curtobacterium flaccumfaciens UCD AKU, a genome-scale metabolic model of Curtobacterium flaccumfaciens UCD AKU, version 2.01: 8 reactions and 8 genes.

1. Erythrose 4-phosphate dehydrogenase, EC 1.2.1.72
   D-Erythrose 4-phosphate + H2O + NAD+ ⇌ 4-Phospho-D-erythronate + 2 H+ + NADH  (cytosol)
   Genes: 1292022.3.164.peg

2. Erythronate 4-phosphate (4per) dehydrogenase, EC 1.1.1.290
   4-Phospho-D-erythronate + NAD+ ⇌ H+ + NADH + 2-Oxo-3-hydroxy-4-phosphobutanoate  (cytosol)
   Genes: 1292022.3.1856_4.peg or 1292022.3.2361_4.peg or 1292022.3.2796_4.peg

3. O-Phospho-4-hydroxy-L-threonine:2-oxoglutarate aminotransferase, EC 2.6.1.52
   L-glutamate + 2-Oxo-3-hydroxy-4-phosphobutanoate ⇌ 2-Oxoglutarate + O-Phospho-4-hydroxy-L-threonine  (cytosol)
   Genes: 1292022.3.1043.peg

4. 4-Hydroxy-L-threonine synthase, EC 4.2.3.1
   H2O + O-Phospho-4-hydroxy-L-threonine → 4-Hydroxy-L-threonine + phosphate  (cytosol)
   Genes: g.31863.CDS.3431

5. Pyridoxine biosynthesis glutamine amidotransferase, EC 2.4.2.-
   Glyceraldehyde 3-phosphate + L-glutamine + D-ribulose 5-phosphate(2-) → L-glutamate + 3 H2O + H+ + phosphate + Pyridoxal 5-phosphate  (cytosol)
   Genes: 1292022.3.peg.273

6. Pyridoxamine Kinase, EC 2.7.1.35
   ATP + Pyridoxamine → ADP + H+ + Pyridoxamine 5-phosphate  (cytosol)
   Genes: g.31863.CDS.3370

7. Pyridoxal Kinase, EC 2.7.1.35
   ATP + Pyridoxal → ADP + H+ + Pyridoxal 5-phosphate  (cytosol)
   Genes: g.31863.CDS.3370

8. Pyridoxine Kinase, EC 2.7.1.35
   ATP + Pyridoxine → ADP + H+ + Pyridoxine 5-phosphate  (cytosol)
   Genes: g.31863.CDS.3370

Subsystem: Vitamin B6 metabolism